AGORA2 Salmonella enterica subsp enterica serovar Typhimurium str STm1: Cholesterol metabolism
Organism: Salmonella enterica subsp enterica serovar Typhimurium str STm1
5 reactions and 6 genes.

1. Dimethylallyltranstransferase (DMATT), EC 2.5.1.1
   Dimethylallyl diphosphate + Isopentenyl diphosphate → Geranyl diphosphate + Diphosphate  (cytosol)
   Genes: (B571_RS31840 or WP_001047354.1) and unknown gene and (WP_000348074.1 or B571_RS36240) and unknown gene

2. Geranyltranstransferase (GRTT), EC 2.5.1.10
   Geranyl diphosphate + Isopentenyl diphosphate → Farnesyl diphosphate + Diphosphate  (cytosol)
   Genes: ((B571_RS31840 or WP_001047354.1) and unknown gene and (WP_000348074.1 or B571_RS36240) and unknown gene) or (B571_RS36240 or WP_000348074.1)

3. Farnesyltranstransferase (FRTT), EC 2.5.1.29
   Farnesyl diphosphate + Isopentenyl diphosphate → 2-trans,6-trans,10-trans-geranylgeranyl diphosphate(3-) + Diphosphate  (cytosol)
   Genes: WP_001047354.1 or B571_RS31840

4. Farnesyltranstransferase (Trans, Trans, Cis-Geranylgeranyl Diphosphate-Generating) (FT), EC 2.5.1.-
   Farnesyl diphosphate + Isopentenyl diphosphate → Diphosphate + trans,trans,cis-Geranylgeranyl diphosphate  (cytosol)
   Genes: B571_RS43540

5. Squalene epoxidase (nad[c]) (SQLE)
   proton + Nicotinamide adenine dinucleotide - reduced + O2 + squalene → (S)-2,3-epoxysqualene + Water + Nicotinamide adenine dinucleotide  (cytosol)
   Genes: WP_000007301.1